Pathway: Degradation of aromatic compounds - Lentilactobacillus laojiaonis
KEGG pathway llao01220
Organism: Lentilactobacillus laojiaonis (Prokaryotes > Bacteria > Bacilli > Lentilactobacillus)
Genes are placed on KEGG's reference pathway by orthology. The organism may not use every step.
Only part of this genome's gene assignments is listed here.
Class: Pathway map

Reactions:
* 2-Hydroxymuconate <=> gamma-Oxalocrotonate (R03966, EC 5.3.2.6). Catalysed by 4-oxalocrotonate tautomerase: LHL71_03295.
* Acetaldehyde => Acetyl-CoA. Acetaldehyde + CoA + NAD+ <=> Acetyl-CoA + NADH + H+ (R00228, EC 1.2.1.10). Catalysed by acetaldehyde dehydrogenase / alcohol dehydrogenase: adhE (LHL71_00310).
* 2-Hydroxy-5-methyl-cis,cis-muconate <=> 2-Oxo-5-methyl-cis-muconate (R05389, EC 5.3.2.6). Catalysed by 4-oxalocrotonate tautomerase: LHL71_03295.
* 1-Hydroxymethylnaphthalene => 1-Naphthaldehyde. 1-Hydroxymethylnaphthalene + NAD+ <=> 1-Naphthaldehyde + NADH + H+ (R06917, EC 1.1.1.1). Catalysed by acetaldehyde dehydrogenase / alcohol dehydrogenase: adhE; alcohol dehydrogenase, propanol-preferring: adhP (LHL71_02540).
* (2-Naphthyl)methanol => 2-Naphthaldehyde. (2-Naphthyl)methanol + NAD+ <=> 2-Naphthaldehyde + NADH + H+ (R06927, EC 1.1.1.1). Catalysed by acetaldehyde dehydrogenase / alcohol dehydrogenase: adhE; alcohol dehydrogenase, propanol-preferring: adhP.
